D-galactonate degradation in Klebsiella pneumoniae subsp. pneumoniae HS11286
Subsystem of Klebsiella_pneumoniae_subsp._pneumoniae_HS11286_Metacyc (JunGeng/Microbiota-D3), a genome-scale metabolic model of Klebsiella pneumoniae subsp. pneumoniae HS11286. It holds 3 reactions and 5 genes.

- D-galactonate -> 2-dehydro-3-deoxy-D-galactonate + H2O in the system. D-galactonate dehydratase (EC 4.2.1.140, 4.2.1.6), encoded by KPHS_52680.
- 2-dehydro-3-deoxy-D-galactonate + ATP -> ADP + 2-dehydro-3-deoxy-D-galactonate 6-phosphate + H+ in the system. 2-dehydro-3-deoxygalactonokinase (EC 2.7.1.178, 2.7.1.58), encoded by KPHS_06460 or KPHS_52700.
- 2-dehydro-3-deoxy-D-galactonate 6-phosphate <-> D-glyceraldehyde 3-phosphate + pyruvate in the system. 2-dehydro-3-deoxy-6-phosphogalactonate aldolase (EC 4.1.2.55, 4.1.2.21), encoded by KPHS_06470 or KPHS_52690.